One subsystem of AGORA2 Salmonella enterica subsp enterica serovar Agona str 40 E 08, a genome-scale metabolic model of Salmonella enterica subsp enterica serovar Agona str 40 E 08, version 2.01: 16 reactions and 35 genes.

1. S Propane 1 2 diol dehydratase, EC 4.2.1.28
   (S)-propane-1,2-diol → Water + Propanal  (cytosol)
   Genes: (WP_001256899.1 or SA40A_RS22500) or (WP_001090597.1 or SA40A_RS22510) or (WP_000405048.1 or SA40A_RS22505)
   MetaNetX MNXR7633

2. 2-Hydroxybutyrate:NAD+ Oxidoreductase, EC 1.1.1.27
   2-Hydroxybutyrate + Nicotinamide adenine dinucleotide ⇌ 2-Oxobutanoate + proton + Nicotinamide adenine dinucleotide - reduced  (cytosol)
   Genes: SA40A_RS15560
   Rhea 36374; KEGG R01000; MetaNetX MNXR94796

3. 2-Oxobutanoate formate lyase, EC 2.3.1.54
   2-Oxobutanoate + Coenzyme A → Formate + Propanoyl-CoA  (cytosol)
   Genes: (SA40A_RS19625 or SA40A_RS23975 or SA40A_RS14825) or SA40A_RS19625
   MetaNetX MNXR3938

4. 2-Methylcitrate Synthase, EC 2.3.3.5
   Water + Oxaloacetate + Propanoyl-CoA → 2-methylcitrate(3-) + Coenzyme A + proton  (cytosol)
   Genes: (SA40A_RS10510 or WP_000132749.1) or SA40A_RS22305
   Rhea 23783; KEGG R00931; MetaNetX MNXR101417

5. 2-methylcitrate dehydratase, EC 4.2.1.79
   2-methylcitrate(3-) → (Z)-but-2-ene-1,2,3-tricarboxylate + Water  (cytosol)
   Genes: WP_000107078.1 or SA40A_RS10515
   MetaNetX MNXR33677

6. 2-methylisocitrate dehydratase, EC 4.2.1.99
   (Z)-but-2-ene-1,2,3-tricarboxylate + Water → (2S,3R)-3-hydroxybutane-1,2,3-tricarboxylate  (cytosol)

7. methylisocitrate lyase, EC 4.1.3.30
   (2S,3R)-3-hydroxybutane-1,2,3-tricarboxylate ⇌ Pyruvate + Succinate  (cytosol)
   Genes: SA40A_RS10505
   MetaNetX MNXR3442

8. Malonyl CoA pyruvate carboxytransferase
   Malonyl-CoA + Pyruvate ⇌ Acetyl-CoA + Oxaloacetate  (cytosol)
   Genes: SA40A_RS27070
   MetaNetX MNXR14578

9. S 2 Methyl 3 oxopropanoyl CoA pyruvate carboxyltransferase
   (S)-methylmalonyl-CoA(5-) + Pyruvate ⇌ Oxaloacetate + Propanoyl-CoA  (cytosol)
   Genes: SA40A_RS27070
   MetaNetX MNXR84576

10. Phosphate acetyltransferase, EC 2.3.1.8
   hydrogenphosphate + Propanoyl-CoA → Coenzyme A + Propanoyl phosphate  (cytosol)
   Genes: WP_000086692.1 or SA40A_RS09485
   MetaNetX MNXR4501

11. Propionate kinase, EC 2.7.2.1
   ADP + Propanoyl phosphate ⇌ ATP + Propionate  (cytosol)
   Genes: (SA40A_RS19620 or WP_000095689.1 or SA40A_RS09480) or (WP_001001854.1 or WP_000120647.1 or SA40A_RS19620) or SA40A_RS22585 or (WP_001001854.1 or SA40A_RS19620 or WP_000120647.1)
   MetaNetX MNXR4375

12. Acetate Coenzyme A Ligase (ADP-Forming), EC 6.2.1.13
   ATP + Coenzyme A + Propionate → ADP + hydrogenphosphate + Propanoyl-CoA  (cytosol)
   Genes: (WP_000010212.1 or SA40A_RS10520) and (SA40A_RS25475 or WP_000083877.1)
   MetaNetX MNXR95221

13. Acetyl Coenzyme A Synthase (Propionate), EC 6.2.1.17
   ATP + Coenzyme A + Propionate → AMP + Propanoyl-CoA + Diphosphate  (cytosol)
   Genes: SA40A_RS10520 or WP_000010212.1
   MetaNetX MNXR95222

14. 3-Hydroxypropionate Dehydrogenase, EC 1.1.1.59
   3-hydroxypropionate + Nicotinamide adenine dinucleotide ⇌ proton + 3-oxopropanoate + Nicotinamide adenine dinucleotide - reduced  (cytosol)
   Genes: SA40A_RS19060
   MetaNetX MNXR161

15. 3-Oxopropanoate:NADP+ oxidoreductase (decarboxylating, CoA-acetylating)
   Coenzyme A + 3-oxopropanoate + Nicotinamide adenine dinucleotide phosphate ⇌ proton + Malonyl-CoA + Nicotinamide adenine dinucleotide phosphate - reduced  (cytosol)
   Genes: SA40A_RS16310 or WP_001289141.1 or WP_000799940.1
   MetaNetX MNXR8994

16. Acetoacetyl Coenzyme A:Acetate Coa-Transferase, EC 6.2.1.16
   Acetoacetate + ATP + Coenzyme A → Acetoacetyl-CoA + AMP + Diphosphate  (cytosol)
   Genes: (WP_001532413.1 or SA40A_RS17555) and unknown gene
   Rhea 16120; KEGG R01357; MetaNetX MNXR95136

Subsystem: Propanoate metabolism